AGORA 1.03 Kallipyga massiliensis ph2: NAD metabolism
Organism: Kallipyga massiliensis ph2
13 reactions and 6 genes.

- ATP + NAD+ → ADP + H+ + NADP+ in the cytosol. NAD Kinase (EC 2.7.1.23), encoded by g.206992.CDS.1220.
- dTTP + NAD+ → dTDP + H+ + NADP+ in the cytosol. NAD kinase (dTTP) (EC 2.7.1.23), encoded by g.206992.CDS.1220.
- H2O + NAD+ → ADPribose + H+ + Nicotinamide in the cytosol. NAD Nucleosidase (EC 3.2.2.5, 3.2.2.6, 3.5.1.-), no gene assigned.
- H2O + Nicotinamide → Nicotinate + Ammonium in the cytosol. nicotinamidase (EC 3.5.1.19), no gene assigned.
- H+ + Nicotinate + 5-Phospho-alpha-D-ribose 1-diphosphate → Nicotinate D-ribonucleotide + Diphosphate in the cytosol. NAPRTase (EC 2.4.2.11), encoded by g.206992.CDS.309.
- ATP + H+ + Nicotinate D-ribonucleotide → Deamino-NAD+ + Diphosphate in the cytosol. Nicotinate-Nucleotide Adenylyltransferase (EC 2.7.7.1, 2.7.7.18), encoded by g.206992.CDS.722 or g.206992.CDS.722.
- ATP + Deamino-NAD+ + Ammonium → AMP + H+ + NAD+ + Diphosphate in the cytosol. NAD synthase (nh3) (EC 6.3.1.5, 6.3.5.1), encoded by g.206992.CDS.442.
- ATP + Deamino-NAD+ + L-glutamine + H2O → AMP + L-glutamate(1-) + H+ + NAD+ + Diphosphate in the cytosol. NAD Synthase (Glutamine-Hydrolysing) (EC 6.3.5.1), encoded by g.206992.CDS.442.
- 5,6-Dimethylbenzimidazole + Nicotinate D-ribonucleotide → N1-(5-Phospho-alpha-D-ribosyl)-5,6-dimethylbenzimidazole + H+ + Nicotinate in the cytosol. Nicotinate-nucleotide dimethylbenzimidazole phosphoribosyltransferase (EC 2.4.2.21), encoded by unknown gene.
- H+ + Nicotinate + alpha-D-Ribose 1-phosphate ⇌ Nicotinate D-ribonucleoside + phosphate in the cytosol. nucleotide phosphatase (EC 2.4.2.1), encoded by g.206992.CDS.110.
- phosphate + N-Ribosylnicotinamide ⇌ H+ + Nicotinamide + alpha-D-Ribose 1-phosphate in the cytosol. Purine-Nucleoside Phosphorylase (EC 2.4.2, 2.4.2.1), encoded by g.206992.CDS.110.
- ATP + H+ + NMN → NAD+ + Diphosphate in the cytosol. nicotinamide-nucleotide adenylyltransferase (EC 2.7.7.1, 2.7.7.18), encoded by g.206992.CDS.722.
- ADP + H+ + NMN → ATP + N-Ribosylnicotinamide in the cytosol. NMN phosphatase, encoded by g.206992.CDS.1229.